starch degradation in an organism or community that the file does not name
Subsystem of Model Exported from COBRA Toolbox (emilpaulitz/PCM), a genome-scale metabolic model of an organism or community that the file does not name. It holds 6 reactions and 14 genes.

- H2O, water + Starch, X+5 glucose units => Maltose + Starch, X+3 glucose units in the chloroplast. amylase (EC 3.2.1.1, 3.2.1.2), encoded by (At1g69830 and At2g32290) or (At1g69830 and At3g23920) or (At1g69830 and At4g00490) or (At1g69830 and At4g15210) or (At1g69830 and At4g17090) or (At1g69830 and At5g18670). KEGG R06159.
- Maltose + Starch, X+1 glucose units => Glucose + Starch, X+2 glucose units in the chloroplast. disproportionating enzyme (EC 2.4.1.25), encoded by CFC21_015944 or CFC21_022373 or CFC21_028662. KEGG R06069.
- Maltose + Starch, X+2 glucose units => Glucose + Starch, X+3 glucose units in the chloroplast. disproportionating enzyme (EC 2.4.1.25), encoded by CFC21_015944 or CFC21_022373 or CFC21_028662. KEGG R06069.
- H2O, water + Starch, X+3 glucose units => Maltose + Starch, X+1 glucose units in the chloroplast. amylase (EC 3.2.1.1, 3.2.1.2), encoded by (At1g69830 and At2g32290) or (At1g69830 and At3g23920) or (At1g69830 and At4g00490) or (At1g69830 and At4g15210) or (At1g69830 and At4g17090) or (At1g69830 and At5g18670). KEGG R06159.
- 2 Starch, X+3 glucose units => Glucose + Starch, X+5 glucose units in the chloroplast. disproportionating enzyme (EC 2.4.1.25), encoded by CFC21_015944 or CFC21_022373 or CFC21_028662. KEGG R06069.
- Orthophosphate + Starch, X+2 glucose units => Glucose 1-phosphate + Starch, X+1 glucose units in the chloroplast. (starch) phosphorylase (EC 3.2.1.1, 2.4.1.1), encoded by At1g69830 and (lcl_CM022218.1_prot_KAF7031623.1_5202 or lcl_CM022218.1_prot_KAF7031624.1_5203 or lcl_CM022219.1_prot_KAF7038622.1_4685 or lcl_CM022219.1_prot_KAF7038623.1_4686).

Genes: At1g69830, At2g32290, At3g23920, At4g00490, At4g15210, At4g17090, At5g18670, CFC21_015944, CFC21_022373, CFC21_028662, lcl_CM022218.1_prot_KAF7031623.1_5202, lcl_CM022218.1_prot_KAF7031624.1_5203, lcl_CM022219.1_prot_KAF7038622.1_4685, lcl_CM022219.1_prot_KAF7038623.1_4686